One subsystem of ModelinRefCondition_g1p (SystemsBioinformatics/cbmpy), a genome-scale metabolic model of an organism or community that the file does not name: 3 reactions.
The model file names no subsystems; reactions are grouped by the subsystem or pathway that their identifiers have in BiGG, VMH, KEGG or MetaCyc, so a group may be only a fragment of its pathway.

1. GDP-L-fucose synthase, EC 1.1.1.271
   H+ + NADPH + GDP-4-dehydro-6-deoxy-D-mannose -> NADP+ + GDP-L-fucose  (cytosol)

2. D-Fructose 1-phosphate D-glyceraldehyde-3-phosphate-lyase, EC 4.1.2.13
   D-Fructose 1-phosphate <-> D-Glyceraldehyde + Dihydroxyacetone phosphate  (cytosol)

3. mannose-1-phosphate guanylyltransferase, EC 2.7.7.13
   H+ + GTP + D-Mannose 1-phosphate -> Diphosphate + GDP-D-mannose  (cytosol)

Subsystem: Fructose and mannose metabolism